TCA cycle VIII (Chlamydia) in Flagellimonas algicola
Subsystem of Allomuricauda_algicola (AuReMe/HoloInteract), a genome-scale metabolic model of Flagellimonas algicola. It holds 4 reactions and 5 genes.

reaction | equation | compartment | EC | gene rule | PMID
2-oxoglutarate dehydrogenase complex | 2-oxoglutarate + coenzyme A + NAD+ → succinyl-CoA + CO2 + NADH | cytosol | - | FGG15_RS09435 | -
succinate--CoA ligase subunit alpha | succinate + coenzyme A + ATP ⇌ succinyl-CoA + ADP + phosphate | cytosol | - | (FGG15_RS02330) or (FGG15_RS06590) | -
class II fumarate hydratase | (S)-malate ⇌ fumarate + H2O | cytosol | - | FGG15_RS01835 | -
malate dehydrogenase | (S)-malate + NAD+ ⇌ oxaloacetate + NADH + H+ | cytosol | - | FGG15_RS07690 | -

Genes: FGG15_RS09435, FGG15_RS01835, FGG15_RS07690, FGG15_RS02330, FGG15_RS06590